Glycerophospholipid metabolism in an organism or community that the file does not name (part 1 of 2)
Subsystem of Aliivibrio_sp_A20_bc64_testmultiplegenomes (TheMEMOLab/SalmonMicrobialGenomeAtlas_SMGA), a genome-scale metabolic model of an organism or community that the file does not name. It holds 152 reactions and 29 genes.

1. diacylglycerol kinase (n-C12:0) (DAGK120)
   1,2-Diacyl-sn-glycerol (didodecanoyl, n-C12:0) + ATP -> ADP + H+ + 1,2-didodecanoyl-sn-glycerol 3-phosphate  (cytosol)
   Genes: Aliivibrio_sp._A20_bc64__testmultiplegenomes.RAST.CDS.1152

2. CDP-diacylglycerol synthetase (n-C12:0) (DASYN120), EC 2.7.7.41
   CTP + H+ + 1,2-didodecanoyl-sn-glycerol 3-phosphate -> CDP-1,2-didodecanoylglycerol + Diphosphate  (cytosol)
   Genes: Aliivibrio_sp._A20_bc64__testmultiplegenomes.RAST.CDS.1329

3. Phosphatidylglycerol synthase (n-C12:0) (PGSA120), EC 2.7.8.5
   CDP-1,2-didodecanoylglycerol + Glycerol 3-phosphate -> CMP + H+ + Phosphatidylglycerophosphate (didodecanoyl, n-C12:0)  (cytosol)
   Genes: Aliivibrio_sp._A20_bc64__testmultiplegenomes.RAST.CDS.1679

4. phosphatidylglycerol phosphate phosphatase (n-C14:0) (PGPP120), EC 3.1.3.27
   H2O + Phosphatidylglycerophosphate (didodecanoyl, n-C12:0) -> Phosphatidylglycerol (didodecanoyl, n-C12:0) + phosphate  (cytosol)
   Genes: Aliivibrio_sp._A20_bc64__testmultiplegenomes.RAST.CDS.10 or Aliivibrio_sp._A20_bc64__testmultiplegenomes.RAST.CDS.1767

5. Phosphatidylserine syntase (n-C12:0) (PSSA120), EC 2.7.8.8
   CDP-1,2-didodecanoylglycerol + L-serine -> CMP + H+ + phosphatidylserine (didodecanoyl, n-C12:0)  (cytosol)
   Genes: Aliivibrio_sp._A20_bc64__testmultiplegenomes.RAST.CDS.865

6. Phosphatidylserine decarboxylase (n-C12:0) (PSD120), EC 4.1.1.65
   H+ + phosphatidylserine (didodecanoyl, n-C12:0) -> CO2 + phosphatidylethanolamine (didodecanoyl, n-C12:0)  (cytosol)
   Genes: Aliivibrio_sp._A20_bc64__testmultiplegenomes.RAST.CDS.965

7. diacylglycerol kinase (n-C14:0) (DAGK140)
   1,2-Diacyl-sn-glycerol (ditetradecanoyl, n-C14:0) + ATP -> ADP + H+ + 1,2-ditetradecanoyl-sn-glycerol 3-phosphate  (cytosol)
   Genes: Aliivibrio_sp._A20_bc64__testmultiplegenomes.RAST.CDS.1152

8. CDP-diacylglycerol synthetase (n-C14:0) (DASYN140), EC 2.7.7.41
   CTP + H+ + 1,2-ditetradecanoyl-sn-glycerol 3-phosphate -> CDP-1,2-ditetradecanoylglycerol + Diphosphate  (cytosol)
   Genes: Aliivibrio_sp._A20_bc64__testmultiplegenomes.RAST.CDS.1329

9. Phosphatidylglycerol synthase (n-C14:0) (PGSA140)
   CDP-1,2-ditetradecanoylglycerol + Glycerol 3-phosphate -> CMP + H+ + Phosphatidylglycerophosphate (ditetradecanoyl, n-C14:0)  (cytosol)
   Genes: Aliivibrio_sp._A20_bc64__testmultiplegenomes.RAST.CDS.1679

10. phosphatidylglycerol phosphate phosphatase (n-C14:0) (PGPP140)
   H2O + Phosphatidylglycerophosphate (ditetradecanoyl, n-C14:0) -> Phosphatidylglycerol (ditetradecanoyl, n-C14:0) + phosphate  (cytosol)
   Genes: Aliivibrio_sp._A20_bc64__testmultiplegenomes.RAST.CDS.10 or Aliivibrio_sp._A20_bc64__testmultiplegenomes.RAST.CDS.1767

11. Phosphatidylserine syntase (n-C14:0) (PSSA140)
   CDP-1,2-ditetradecanoylglycerol + L-serine -> CMP + H+ + phosphatidylserine (ditetradecanoyl, n-C14:0)  (cytosol)
   Genes: Aliivibrio_sp._A20_bc64__testmultiplegenomes.RAST.CDS.865

12. Phosphatidylserine decarboxylase (n-C14:0) (PSD140)
   H+ + phosphatidylserine (ditetradecanoyl, n-C14:0) -> CO2 + phosphatidylethanolamine (ditetradecanoyl, n-C14:0)  (cytosol)
   Genes: Aliivibrio_sp._A20_bc64__testmultiplegenomes.RAST.CDS.965

13. diacylglycerol kinase (n-C14:1) (DAGK141)
   1,2-Diacyl-sn-glycerol (ditetradec-7-enoyl, n-C14:1) + ATP -> ADP + H+ + 1,2-ditetradec-7-enoyl-sn-glycerol 3-phosphate  (cytosol)
   Genes: Aliivibrio_sp._A20_bc64__testmultiplegenomes.RAST.CDS.1152

14. CDP-diacylglycerol synthetase (n-C14:1) (DASYN141), EC 2.7.7.41
   CTP + H+ + 1,2-ditetradec-7-enoyl-sn-glycerol 3-phosphate -> CDP-1,2-ditetradec-7-enoylglycerol + Diphosphate  (cytosol)
   Genes: Aliivibrio_sp._A20_bc64__testmultiplegenomes.RAST.CDS.1329

15. Phosphatidylglycerol synthase (n-C14:1) (PGSA141)
   CDP-1,2-ditetradec-7-enoylglycerol + Glycerol 3-phosphate -> CMP + H+ + Phosphatidylglycerophosphate (ditetradec-7-enoyl, n-C14:1)  (cytosol)
   Genes: Aliivibrio_sp._A20_bc64__testmultiplegenomes.RAST.CDS.1679

16. phosphatidylglycerol phosphate phosphatase (n-C14:1) (PGPP141)
   H2O + Phosphatidylglycerophosphate (ditetradec-7-enoyl, n-C14:1) -> Phosphatidylglycerol (ditetradec-7-enoyl, n-C14:1) + phosphate  (cytosol)
   Genes: Aliivibrio_sp._A20_bc64__testmultiplegenomes.RAST.CDS.10 or Aliivibrio_sp._A20_bc64__testmultiplegenomes.RAST.CDS.1767

17. Phosphatidylserine syntase (n-C14:1) (PSSA141)
   CDP-1,2-ditetradec-7-enoylglycerol + L-serine -> CMP + H+ + phosphatidylserine (ditetradec-7-enoyl, n-C14:1)  (cytosol)
   Genes: Aliivibrio_sp._A20_bc64__testmultiplegenomes.RAST.CDS.865

18. Phosphatidylserine decarboxylase (n-C14:1) (PSD141)
   H+ + phosphatidylserine (ditetradec-7-enoyl, n-C14:1) -> CO2 + phosphatidylethanolamine (ditetradec-7-enoyl, n-C14:1)  (cytosol)
   Genes: Aliivibrio_sp._A20_bc64__testmultiplegenomes.RAST.CDS.965

19. diacylglycerol kinase (n-C16:0) (DAGK160), EC 2.7.1.107
   1,2-Diacyl-sn-glycerol (dihexadecanoyl, n-C16:0) + ATP -> ADP + H+ + 1,2-dihexadecanoyl-sn-glycerol 3-phosphate  (cytosol)
   Genes: Aliivibrio_sp._A20_bc64__testmultiplegenomes.RAST.CDS.1152

20. CDP-diacylglycerol synthetase (n-C16:0) (DASYN160), EC 2.7.7.41
   CTP + H+ + 1,2-dihexadecanoyl-sn-glycerol 3-phosphate -> CDP-1,2-dihexadecanoylglycerol + Diphosphate  (cytosol)
   Genes: Aliivibrio_sp._A20_bc64__testmultiplegenomes.RAST.CDS.1329

21. Phosphatidylglycerol synthase (n-C16:0) (PGSA160), EC 2.7.8.5
   CDP-1,2-dihexadecanoylglycerol + Glycerol 3-phosphate -> CMP + H+ + Phosphatidylglycerophosphate (dihexadecanoyl, n-C16:0)  (cytosol)
   Genes: Aliivibrio_sp._A20_bc64__testmultiplegenomes.RAST.CDS.1679

22. phosphatidylglycerol phosphate phosphatase (n-C16:0) (PGPP160), EC 3.1.3.27
   H2O + Phosphatidylglycerophosphate (dihexadecanoyl, n-C16:0) -> Phosphatidylglycerol (dihexadecanoyl, n-C16:0) + phosphate  (cytosol)
   Genes: Aliivibrio_sp._A20_bc64__testmultiplegenomes.RAST.CDS.10 or Aliivibrio_sp._A20_bc64__testmultiplegenomes.RAST.CDS.1767

23. Phosphatidylserine syntase (n-C16:0) (PSSA160), EC 2.7.8.8
   CDP-1,2-dihexadecanoylglycerol + L-serine -> CMP + H+ + phosphatidylserine (dihexadecanoyl, n-C16:0)  (cytosol)
   Genes: Aliivibrio_sp._A20_bc64__testmultiplegenomes.RAST.CDS.865

24. Phosphatidylserine decarboxylase (n-C16:0) (PSD160), EC 4.1.1.65
   H+ + phosphatidylserine (dihexadecanoyl, n-C16:0) -> CO2 + phosphatidylethanolamine (dihexadecanoyl, n-C16:0)  (cytosol)
   Genes: Aliivibrio_sp._A20_bc64__testmultiplegenomes.RAST.CDS.965

25. diacylglycerol kinase (n-C16:1) (DAGK161)
   1,2-Diacyl-sn-glycerol (dihexadec-9-enoyl, n-C16:1) + ATP -> ADP + H+ + 1,2-dihexadec-9-enoyl-sn-glycerol 3-phosphate  (cytosol)
   Genes: Aliivibrio_sp._A20_bc64__testmultiplegenomes.RAST.CDS.1152

26. CDP-diacylglycerol synthetase (n-C16:1) (DASYN161), EC 2.7.7.41
   CTP + H+ + 1,2-dihexadec-9-enoyl-sn-glycerol 3-phosphate -> CDP-1,2-dihexadec-9-enoylglycerol + Diphosphate  (cytosol)
   Genes: Aliivibrio_sp._A20_bc64__testmultiplegenomes.RAST.CDS.1329

27. Phosphatidylglycerol synthase (n-C16:1) (PGSA161), EC 2.7.8.5
   CDP-1,2-dihexadec-9-enoylglycerol + Glycerol 3-phosphate -> CMP + H+ + Phosphatidylglycerophosphate (dihexadec-9-enoyl, n-C16:1)  (cytosol)
   Genes: Aliivibrio_sp._A20_bc64__testmultiplegenomes.RAST.CDS.1679

28. phosphatidylglycerol phosphate phosphatase (n-C16:1) (PGPP161), EC 3.1.3.27
   H2O + Phosphatidylglycerophosphate (dihexadec-9-enoyl, n-C16:1) -> Phosphatidylglycerol (dihexadec-9-enoyl, n-C16:1) + phosphate  (cytosol)
   Genes: Aliivibrio_sp._A20_bc64__testmultiplegenomes.RAST.CDS.10 or Aliivibrio_sp._A20_bc64__testmultiplegenomes.RAST.CDS.1767

29. Phosphatidylserine syntase (n-C16:1) (PSSA161), EC 2.7.8.8
   CDP-1,2-dihexadec-9-enoylglycerol + L-serine -> CMP + H+ + phosphatidylserine (dihexadec-9-enoyl, n-C16:1)  (cytosol)
   Genes: Aliivibrio_sp._A20_bc64__testmultiplegenomes.RAST.CDS.865

30. Phosphatidylserine decarboxylase (n-C16:1) (PSD161), EC 4.1.1.65
   H+ + phosphatidylserine (dihexadec-9-enoyl, n-C16:1) -> CO2 + phosphatidylethanolamine (dihexadec-9enoyl, n-C16:1)  (cytosol)
   Genes: Aliivibrio_sp._A20_bc64__testmultiplegenomes.RAST.CDS.965

31. diacylglycerol kinase (n-C18:0) (DAGK180)
   1,2-Diacyl-sn-glycerol (dioctadecanoyl, n-C18:0) + ATP -> ADP + H+ + 1,2-dioctadecanoyl-sn-glycerol 3-phosphate  (cytosol)
   Genes: Aliivibrio_sp._A20_bc64__testmultiplegenomes.RAST.CDS.1152

32. CDP-diacylglycerol synthetase (n-C18:0) (DASYN180), EC 2.7.7.41
   CTP + H+ + 1,2-dioctadecanoyl-sn-glycerol 3-phosphate -> CDP-1,2-dioctadecanoylglycerol + Diphosphate  (cytosol)
   Genes: Aliivibrio_sp._A20_bc64__testmultiplegenomes.RAST.CDS.1329

33. Phosphatidylglycerol synthase (n-C18:0) (PGSA180), EC 2.7.8.5
   CDP-1,2-dioctadecanoylglycerol + Glycerol 3-phosphate -> CMP + H+ + Phosphatidylglycerophosphate (dioctadecanoyl, n-C18:0)  (cytosol)
   Genes: Aliivibrio_sp._A20_bc64__testmultiplegenomes.RAST.CDS.1679

34. phosphatidylglycerol phosphate phosphatase (n-C18:0) (PGPP180), EC 3.1.3.27
   H2O + Phosphatidylglycerophosphate (dioctadecanoyl, n-C18:0) -> Phosphatidylglycerol (dioctadecanoyl, n-C18:0) + phosphate  (cytosol)
   Genes: Aliivibrio_sp._A20_bc64__testmultiplegenomes.RAST.CDS.10 or Aliivibrio_sp._A20_bc64__testmultiplegenomes.RAST.CDS.1767

35. stearoyl-cardiolipin synthase (CLPNS180)
   2 Phosphatidylglycerol (dioctadecanoyl, n-C18:0) <-> cardiolipin (tetraoctadecanoyl, n-C18:0) + Glycerol  (cytosol)

36. Glycerol Kinase (GLYK), EC 2.7.1.30
   ATP + Glycerol -> ADP + Glycerol 3-phosphate + H+  (cytosol)
   Genes: Aliivibrio_sp._A20_bc64__testmultiplegenomes.RAST.CDS.3040

37. glycerol-3-phosphate acyltransferase (C12:0) (G3PAT120), EC 2.3.1.15
   Dodecanoyl-ACP (n-C12:0ACP) + Glycerol 3-phosphate -> 1-acyl-sn-glycerol 3-phosphate(2-) + acyl carrier protein  (cytosol)
   Genes: Aliivibrio_sp._A20_bc64__testmultiplegenomes.RAST.CDS.853 or (Aliivibrio_sp._A20_bc64__testmultiplegenomes.RAST.CDS.1564 or Aliivibrio_sp._A20_bc64__testmultiplegenomes.RAST.CDS.2574 or Aliivibrio_sp._A20_bc64__testmultiplegenomes.RAST.CDS.2575)

38. Lysophospholipase L1 (2-acylglycerophosphotidate, n-C12:0) (LPLIPAL1A120)
   1-acyl-sn-glycerol 3-phosphate(2-) + H2O -> laurate + Glycerol 3-phosphate + H+  (cytosol)
   Genes: (Aliivibrio_sp._A20_bc64__testmultiplegenomes.RAST.CDS.2778 or Aliivibrio_sp._A20_bc64__testmultiplegenomes.RAST.CDS.2737) or (Aliivibrio_sp._A20_bc64__testmultiplegenomes.RAST.CDS.813 or Aliivibrio_sp._A20_bc64__testmultiplegenomes.RAST.CDS.2336)

39. glycerol-3-phosphate acyltransferase (C14:0) (G3PAT140), EC 2.3.1.15
   Glycerol 3-phosphate + Myristoyl-ACP (n-C14:0ACP) -> 1-tetradecanoyl-sn-glycerol 3-phosphate + acyl carrier protein  (cytosol)
   Genes: Aliivibrio_sp._A20_bc64__testmultiplegenomes.RAST.CDS.853

40. 1-tetradecanoyl-sn-glycerol 3-phosphate O-acyltransferase (n-C14:0) (AGPAT140), EC 2.3.1.51
   1-tetradecanoyl-sn-glycerol 3-phosphate + Myristoyl-ACP (n-C14:0ACP) -> acyl carrier protein + 1,2-ditetradecanoyl-sn-glycerol 3-phosphate  (cytosol)
   Genes: Aliivibrio_sp._A20_bc64__testmultiplegenomes.RAST.CDS.1133

41. hexadecanoyl-ACP[acyl-carrier-protein] transferase (PMTCOATA)
   CoA + Palmitoyl-ACP (n-C16:0ACP) <-> acyl carrier protein + Palmitoyl-CoA (n-C16:0CoA)  (cytosol)
   Genes: Aliivibrio_sp._A20_bc64__testmultiplegenomes.RAST.CDS.1562

42. stearyl-ACP[acyl-carrier-protein] transferase (STCOATA)
   CoA + Octadecanoyl-ACP (n-C18:0ACP) <-> acyl carrier protein + Stearoyl-CoA (n-C18:0CoA)  (cytosol)
   Genes: Aliivibrio_sp._A20_bc64__testmultiplegenomes.RAST.CDS.1562

43. tetradecanoyl-ACP[acyl-carrier-protein] transferase (TDCOATA)
   CoA + Myristoyl-ACP (n-C14:0ACP) <-> acyl carrier protein + Tetradecanoyl-CoA (n-C14:0CoA)  (cytosol)
   Genes: Aliivibrio_sp._A20_bc64__testmultiplegenomes.RAST.CDS.1562

44. Lysophospholipase L1 (2-acylglycerophosphotidate, n-C14:0) (LPLIPAL1A140)
   1-tetradecanoyl-sn-glycerol 3-phosphate + H2O -> Glycerol 3-phosphate + H+ + tetradecanoate (n-C14:0)  (cytosol)
   Genes: (Aliivibrio_sp._A20_bc64__testmultiplegenomes.RAST.CDS.2778 or Aliivibrio_sp._A20_bc64__testmultiplegenomes.RAST.CDS.2737) or (Aliivibrio_sp._A20_bc64__testmultiplegenomes.RAST.CDS.813 or Aliivibrio_sp._A20_bc64__testmultiplegenomes.RAST.CDS.2336)

45. glycerol-3-phosphate acyltransferase (C14:1) (G3PAT141), EC 2.3.1.15
   Glycerol 3-phosphate + cis-tetradec-7-enoyl-[acyl-carrier protein] (n-C14:1) -> 1-tetradec-7-enoyl-sn-glycerol 3-phosphate + acyl carrier protein  (cytosol)
   Genes: Aliivibrio_sp._A20_bc64__testmultiplegenomes.RAST.CDS.853 or (Aliivibrio_sp._A20_bc64__testmultiplegenomes.RAST.CDS.1564 or Aliivibrio_sp._A20_bc64__testmultiplegenomes.RAST.CDS.2574 or Aliivibrio_sp._A20_bc64__testmultiplegenomes.RAST.CDS.2575)

46. Lysophospholipase L1 (2-acylglycerophosphotidate, n-C14:1) (LPLIPAL1A141)
   1-tetradec-7-enoyl-sn-glycerol 3-phosphate + H2O -> Glycerol 3-phosphate + H+ + tetradecenoate (n-C14:1)  (cytosol)
   Genes: (Aliivibrio_sp._A20_bc64__testmultiplegenomes.RAST.CDS.2737 or Aliivibrio_sp._A20_bc64__testmultiplegenomes.RAST.CDS.2778) or (Aliivibrio_sp._A20_bc64__testmultiplegenomes.RAST.CDS.813 or Aliivibrio_sp._A20_bc64__testmultiplegenomes.RAST.CDS.2336)

47. glycerol-3-phosphate acyltransferase (C16:0) (G3PAT160), EC 2.3.1.15
   Glycerol 3-phosphate + Palmitoyl-ACP (n-C16:0ACP) -> 1-hexadecanoyl-sn-glycerol 3-phosphate + acyl carrier protein  (cytosol)
   Genes: Aliivibrio_sp._A20_bc64__testmultiplegenomes.RAST.CDS.853 or (Aliivibrio_sp._A20_bc64__testmultiplegenomes.RAST.CDS.2575 or Aliivibrio_sp._A20_bc64__testmultiplegenomes.RAST.CDS.1564 or Aliivibrio_sp._A20_bc64__testmultiplegenomes.RAST.CDS.2574)

48. Lysophospholipase L1 (2-acylglycerophosphotidate, n-C16:0) (LPLIPAL1A160)
   1-hexadecanoyl-sn-glycerol 3-phosphate + H2O -> Glycerol 3-phosphate + H+ + Hexadecanoate (n-C16:0)  (cytosol)
   Genes: (Aliivibrio_sp._A20_bc64__testmultiplegenomes.RAST.CDS.2778 or Aliivibrio_sp._A20_bc64__testmultiplegenomes.RAST.CDS.2737) or (Aliivibrio_sp._A20_bc64__testmultiplegenomes.RAST.CDS.2336 or Aliivibrio_sp._A20_bc64__testmultiplegenomes.RAST.CDS.813)

49. glycerol-3-phosphate acyltransferase (C16:1) (G3PAT161), EC 2.3.1.15
   Glycerol 3-phosphate + cis-hexadec-9-enoyl-[acyl-carrier protein] (n-C16:1) -> 1-hexadec-9-enoyl-sn-glycerol 3-phosphate + acyl carrier protein  (cytosol)
   Genes: Aliivibrio_sp._A20_bc64__testmultiplegenomes.RAST.CDS.853

50. Lysophospholipase L1 (2-acylglycerophosphotidate, n-C16:1) (LPLIPAL1A161)
   1-hexadec-9-enoyl-sn-glycerol 3-phosphate + H2O -> Glycerol 3-phosphate + H+ + Hexadecenoate (n-C16:1)  (cytosol)
   Genes: (Aliivibrio_sp._A20_bc64__testmultiplegenomes.RAST.CDS.2778 or Aliivibrio_sp._A20_bc64__testmultiplegenomes.RAST.CDS.2737) or (Aliivibrio_sp._A20_bc64__testmultiplegenomes.RAST.CDS.813 or Aliivibrio_sp._A20_bc64__testmultiplegenomes.RAST.CDS.2336)

51. glycerol-3-phosphate acyltransferase (C18:0) (G3PAT180), EC 2.3.1.15
   Glycerol 3-phosphate + Octadecanoyl-ACP (n-C18:0ACP) -> 1-octadecanoyl-sn-glycerol 3-phosphate + acyl carrier protein  (cytosol)
   Genes: Aliivibrio_sp._A20_bc64__testmultiplegenomes.RAST.CDS.853

52. 1-octadecanoyl-sn-glycerol 3-phosphate O-acyltransferase (n-C18:0) (AGPAT180), EC 2.3.1.51
   1-octadecanoyl-sn-glycerol 3-phosphate + Octadecanoyl-ACP (n-C18:0ACP) -> acyl carrier protein + 1,2-dioctadecanoyl-sn-glycerol 3-phosphate  (cytosol)

53. Phospholipase A1 (phosphatidate, n-C18:0) (PLIPA1A180)
   H2O + 1,2-dioctadecanoyl-sn-glycerol 3-phosphate -> 2-octadecanoyl-sn-glycerol 3-phosphate + octadecanoate (n-C18:0)  (cytosol)
   Genes: Aliivibrio_sp._A20_bc64__testmultiplegenomes.RAST.CDS.1754

54. Lysophospholipase L2 (2-acylglycerophosphotidate, n-C18:0) (LPLIPAL2A180), EC 3.1.1.5
   2-octadecanoyl-sn-glycerol 3-phosphate + H2O -> Glycerol 3-phosphate + 2 H+ + octadecanoate (n-C18:0)  (cytosol)
   Genes: (Aliivibrio_sp._A20_bc64__testmultiplegenomes.RAST.CDS.2737 or Aliivibrio_sp._A20_bc64__testmultiplegenomes.RAST.CDS.2778) or (Aliivibrio_sp._A20_bc64__testmultiplegenomes.RAST.CDS.2336 or Aliivibrio_sp._A20_bc64__testmultiplegenomes.RAST.CDS.813)

55. glycerol-3-phosphate acyltransferase (C18:1) (G3PAT181), EC 2.3.1.15
   Glycerol 3-phosphate + cis-octadec-11-enoyl-[acyl-carrier protein] (n-C18:1) -> 1-octadec-11-enoyl-sn-glycerol 3-phosphate + acyl carrier protein  (cytosol)
   Genes: Aliivibrio_sp._A20_bc64__testmultiplegenomes.RAST.CDS.853

56. 1-octadec-7-enoyl-sn-glycerol 3-phosphate O-acyltransferase (n-C18:1) (AGPAT181), EC 2.3.1.51
   1-octadec-11-enoyl-sn-glycerol 3-phosphate + cis-octadec-11-enoyl-[acyl-carrier protein] (n-C18:1) -> acyl carrier protein + 1,2-dioctadec-11-enoyl-sn-glycerol 3-phosphate  (cytosol)
   Genes: Aliivibrio_sp._A20_bc64__testmultiplegenomes.RAST.CDS.1133

57. CDP-diacylglycerol synthetase (n-C18:1) (DASYN181), EC 2.7.7.41
   CTP + H+ + 1,2-dioctadec-11-enoyl-sn-glycerol 3-phosphate -> CDP-1,2-dioctadec-11-enoylglycerol + Diphosphate  (cytosol)
   Genes: Aliivibrio_sp._A20_bc64__testmultiplegenomes.RAST.CDS.1329

58. Phosphatidylglycerol synthase (n-C18:1) (PGSA181), EC 2.7.8.5
   CDP-1,2-dioctadec-11-enoylglycerol + Glycerol 3-phosphate -> CMP + H+ + Phosphatidylglycerophosphate (dioctadec-11-enoyl, n-C18:1)  (cytosol)
   Genes: Aliivibrio_sp._A20_bc64__testmultiplegenomes.RAST.CDS.1679

59. phosphatidylglycerol phosphate phosphatase (n-C18:1) (PGPP181), EC 3.1.3.27
   H2O + Phosphatidylglycerophosphate (dioctadec-11-enoyl, n-C18:1) -> Phosphatidylglycerol (dioctadec-11-enoyl, n-C18:1) + phosphate  (cytosol)
   Genes: Aliivibrio_sp._A20_bc64__testmultiplegenomes.RAST.CDS.10 or Aliivibrio_sp._A20_bc64__testmultiplegenomes.RAST.CDS.1767

60. Phosphatidylserine syntase (n-C18:1) (PSSA181), EC 2.7.8.8
   CDP-1,2-dioctadec-11-enoylglycerol + L-serine -> CMP + H+ + phosphatidylserine (dioctadec-11-enoyl, n-C18:1)  (cytosol)
   Genes: Aliivibrio_sp._A20_bc64__testmultiplegenomes.RAST.CDS.865

61. Phosphatidylserine decarboxylase (n-C18:1) (PSD181), EC 4.1.1.65
   H+ + phosphatidylserine (dioctadec-11-enoyl, n-C18:1) -> CO2 + phosphatidylethanolamine (dioctadec-11-enoyl, n-C18:1)  (cytosol)
   Genes: Aliivibrio_sp._A20_bc64__testmultiplegenomes.RAST.CDS.965

62. Lysophospholipase L1 (2-acylglycerophosphotidate, n-C18:1) (LPLIPAL1A181)
   1-octadec-11-enoyl-sn-glycerol 3-phosphate + H2O -> Glycerol 3-phosphate + H+ + octadecenoate (n-C18:1)  (cytosol)
   Genes: (Aliivibrio_sp._A20_bc64__testmultiplegenomes.RAST.CDS.2737 or Aliivibrio_sp._A20_bc64__testmultiplegenomes.RAST.CDS.2778) or (Aliivibrio_sp._A20_bc64__testmultiplegenomes.RAST.CDS.2336 or Aliivibrio_sp._A20_bc64__testmultiplegenomes.RAST.CDS.813)

63. anteisopentadecanoyl-glycerol-3-phosphate O-acyltransferase (G3PATAI15)
   fa4coa,Anteiso-C15:0 CoA Anteisopentadecanoyl-CoA + Glycerol 3-phosphate + H+ -> 1-anteisopentadecanoyl-sn-glycerol 3-phosphate (12-methyl-tetradecanoyl, anteiso-C15) + CoA  (cytosol)
   Genes: Aliivibrio_sp._A20_bc64__testmultiplegenomes.RAST.CDS.853

64. anteisoheptadecanoyl-glycerol-3-phosphate O-acyltransferase (G3PATAI17)
   fa12coa,Anteiso-C17:0 CoA Anteisoheptadecanoyl-CoA + Glycerol 3-phosphate -> 1-anteisoheptadecanoyl-sn-glycerol 3-phosphate (14-methyl-hexadecanoyl, anteiso-C17) + CoA  (cytosol)
   Genes: Aliivibrio_sp._A20_bc64__testmultiplegenomes.RAST.CDS.853

65. isotetradecanoyl-glycerol-3-phosphate O-acyltransferase (G3PATI14)
   Glycerol 3-phosphate + H+ + fa1coa,Iso-C14:0 CoA Isotetradecanoyl-CoA -> 1-isotetradecanoyl-sn-glycerol 3-phosphate (12-methyl-tridecanoyl, iso-C14) + CoA  (cytosol)
   Genes: Aliivibrio_sp._A20_bc64__testmultiplegenomes.RAST.CDS.853

66. isopentadecanoyl-glycerol-3-phosphate O-acyltransferase (G3PATI15)
   Glycerol 3-phosphate + H+ + fa3coa,Iso-C15:0 CoA Isopentadecanoyl-CoA -> 1-isopentadecanoyl-sn-glycerol 3-phosphate (13-methyl-tetradecanoyl, iso-C15) + CoA  (cytosol)
   Genes: Aliivibrio_sp._A20_bc64__testmultiplegenomes.RAST.CDS.853

67. isohexadecanoyl-glycerol-3-phosphate O-acyltransferase (G3PATI16)
   Glycerol 3-phosphate + H+ + fa6coa,Iso-C16:0 CoA Isohexadecanoyl-CoA -> 1-isohexadecanoyl-sn-glycerol 3-phosphate (14-methyl-pentadecanoyl, iso-C16) + CoA  (cytosol)
   Genes: Aliivibrio_sp._A20_bc64__testmultiplegenomes.RAST.CDS.853

68. isoheptadecanoyl-glycerol-3-phosphate O-acyltransferase (G3PATI17)
   Glycerol 3-phosphate + fa11coa, Iso-C17:0 CoA Isoheptadecanoyl-CoA -> 1-isoheptadecanoyl-sn-glycerol 3-phosphate (15-methyl-hexadecanoyl, iso-C17) + CoA  (cytosol)
   Genes: Aliivibrio_sp._A20_bc64__testmultiplegenomes.RAST.CDS.853

69. Glycerol-3-Phosphate Dehydrogenase (NAD) (G3PD1), EC 1.1.1.8, 1.1.1.94
   Glycerol 3-phosphate + NAD+ <-> Dihydroxyacetone phosphate + H+ + NADH  (cytosol)
   Genes: Aliivibrio_sp._A20_bc64__testmultiplegenomes.RAST.CDS.949

70. Alkaline Phosphatase (ALKP), EC 3.1.3, 3.1.3.1, 3.1.3.2
   Dihydroxyacetone phosphate + H2O -> glycerone + phosphate  (cytosol)
   Genes: Aliivibrio_sp._A20_bc64__testmultiplegenomes.RAST.CDS.1923 or Aliivibrio_sp._A20_bc64__testmultiplegenomes.RAST.CDS.2318

71. glycerol-3-phosphate dehydrogenase (NADP) (G3PD2), EC 1.1.1.94
   Glycerol 3-phosphate + NADP+ -> Dihydroxyacetone phosphate + H+ + NADPH  (cytosol)
   Genes: Aliivibrio_sp._A20_bc64__testmultiplegenomes.RAST.CDS.949

72. glycerol-3-phosphate dehydrogenase (ubiquinone-8) (G3PD5)
   Glycerol 3-phosphate + Ubiquinone-8 -> Dihydroxyacetone phosphate + Ubiquinol-8  (cytosol)
   Genes: Aliivibrio_sp._A20_bc64__testmultiplegenomes.RAST.CDS.3042 or Aliivibrio_sp._A20_bc64__testmultiplegenomes.RAST.CDS.3047 or (Aliivibrio_sp._A20_bc64__testmultiplegenomes.RAST.CDS.3048 and (Aliivibrio_sp._A20_bc64__testmultiplegenomes.RAST.CDS.3049 or Aliivibrio_sp._A20_bc64__testmultiplegenomes.RAST.CDS.3050))

73. glycerol-3-phosphate dehydrogenase (menaquinone-8) (G3PD6)
   Glycerol 3-phosphate + Menaquinone 8 -> Dihydroxyacetone phosphate + Menaquinol 8  (cytosol)
   Genes: Aliivibrio_sp._A20_bc64__testmultiplegenomes.RAST.CDS.3042 or (Aliivibrio_sp._A20_bc64__testmultiplegenomes.RAST.CDS.3048 and (Aliivibrio_sp._A20_bc64__testmultiplegenomes.RAST.CDS.3050 or Aliivibrio_sp._A20_bc64__testmultiplegenomes.RAST.CDS.3049))

74. glycerol-3-phosphate dehydrogenase (demethylmenaquinone-8) (G3PD7), EC 1.1.99.5
   2-Demethylmenaquinone 8 + Glycerol 3-phosphate -> 2-Demethylmenaquinol 8 + Dihydroxyacetone phosphate  (cytosol)
   Genes: Aliivibrio_sp._A20_bc64__testmultiplegenomes.RAST.CDS.3042 or ((Aliivibrio_sp._A20_bc64__testmultiplegenomes.RAST.CDS.3050 or Aliivibrio_sp._A20_bc64__testmultiplegenomes.RAST.CDS.3049) and Aliivibrio_sp._A20_bc64__testmultiplegenomes.RAST.CDS.3048)

75. glycerol 3 phosphate dehydrogenase FAD irreversible (G3PD8i)
   FAD + Glycerol 3-phosphate -> Dihydroxyacetone phosphate + FADH2  (cytosol)
   Genes: (Aliivibrio_sp._A20_bc64__testmultiplegenomes.RAST.CDS.3049 or Aliivibrio_sp._A20_bc64__testmultiplegenomes.RAST.CDS.3050) or Aliivibrio_sp._A20_bc64__testmultiplegenomes.RAST.CDS.3048 or Aliivibrio_sp._A20_bc64__testmultiplegenomes.RAST.CDS.3042

76. anteisopentadecanoyl-CDPdiacylglycerolsn-glycerol-3-phosphate 3-phosphatidyltransferase (PGSAAI15)
   CDP-1,2-dianteisopentadecanoylglycerol (12-methyl-tetradecanoyl, anteiso-C15) + Glycerol 3-phosphate -> CMP + H+ + Phosphatidylglycerophosphate (12-methyl-tetradecanoyl, anteiso-C15)  (cytosol)
   Genes: Aliivibrio_sp._A20_bc64__testmultiplegenomes.RAST.CDS.1679

77. anteisopentadecanoyl-Phosphatidylglycerophosphate phosphohydrolase (PGPPAI15)
   H2O + Phosphatidylglycerophosphate (12-methyl-tetradecanoyl, anteiso-C15) -> Phosphatidylglycerol (12-methyl-tetradecanoyl, anteiso-C15) + phosphate  (cytosol)
   Genes: Aliivibrio_sp._A20_bc64__testmultiplegenomes.RAST.CDS.10 or Aliivibrio_sp._A20_bc64__testmultiplegenomes.RAST.CDS.1767

78. anteisoheptadecanoyl-CDPdiacylglycerolsn-glycerol-3-phosphate 3-phosphatidyltransferase (PGSAAI17)
   CDP-1,2-dianteisoheptadecanoylglycerol (14-methyl-hexadecanoyl, anteiso-C17) + Glycerol 3-phosphate -> CMP + H+ + Phosphatidylglycerophosphate (14-methyl-hexadecanoyl, anteiso-C17)  (cytosol)
   Genes: Aliivibrio_sp._A20_bc64__testmultiplegenomes.RAST.CDS.1679

79. anteisoheptadecanoyl-Phosphatidylglycerophosphate phosphohydrolase (PGPPAI17)
   H2O + Phosphatidylglycerophosphate (14-methyl-hexadecanoyl, anteiso-C17) -> Phosphatidylglycerol (14-methyl-hexadecanoyl, anteiso-C17) + phosphate  (cytosol)
   Genes: Aliivibrio_sp._A20_bc64__testmultiplegenomes.RAST.CDS.10 or Aliivibrio_sp._A20_bc64__testmultiplegenomes.RAST.CDS.1767

80. isotetradecanoyl-CDPdiacylglycerolsn-glycerol-3-phosphate 3-phosphatidyltransferase (PGSAI14)
   CDP-1,2-diisotetradecanoylglycerol (12-methyl-tridecanoyl, iso-C14) + Glycerol 3-phosphate -> CMP + H+ + Phosphatidylglycerophosphate (12-methyltridecanoyl, iso-C14)  (cytosol)
   Genes: Aliivibrio_sp._A20_bc64__testmultiplegenomes.RAST.CDS.1679

81. isotetradecanoyl-Phosphatidylglycerophosphate phosphohydrolase (PGPPI14)
   H2O + Phosphatidylglycerophosphate (12-methyltridecanoyl, iso-C14) -> Phosphatidylglycerol (12-methyltridecanoyl, iso-C14) + phosphate  (cytosol)
   Genes: Aliivibrio_sp._A20_bc64__testmultiplegenomes.RAST.CDS.10 or Aliivibrio_sp._A20_bc64__testmultiplegenomes.RAST.CDS.1767

82. isopentadecanoyl-CDPdiacylglycerolsn-glycerol-3-phosphate 3-phosphatidyltransferase (PGSAI15)
   CDP-1,2-diisopentadecanoylglycerol (13-methyl-tetradecanoyl, iso-C15) + Glycerol 3-phosphate -> CMP + H+ + Phosphatidylglycerophosphate (13-methyltetradecanoyl, iso-C15)  (cytosol)
   Genes: Aliivibrio_sp._A20_bc64__testmultiplegenomes.RAST.CDS.1679

83. isopentadecanoyl-Phosphatidylglycerophosphate phosphohydrolase (PGPPI15)
   H2O + Phosphatidylglycerophosphate (13-methyltetradecanoyl, iso-C15) -> Phosphatidylglycerol (13-methyltetradecanoyl, iso-C15) + phosphate  (cytosol)
   Genes: Aliivibrio_sp._A20_bc64__testmultiplegenomes.RAST.CDS.10 or Aliivibrio_sp._A20_bc64__testmultiplegenomes.RAST.CDS.1767

84. isohexadecanoyl-CDPdiacylglycerolsn-glycerol-3-phosphate 3-phosphatidyltransferase (PGSAI16)
   CDP-1,2-diisohexadecanoylglycerol (14-methyl-pentadecanoyl, iso-C16) + Glycerol 3-phosphate -> CMP + H+ + Phosphatidylglycerophosphate (14-methylpentadecanoyl, iso-C16)  (cytosol)
   Genes: Aliivibrio_sp._A20_bc64__testmultiplegenomes.RAST.CDS.1679